indole-3-acetate biosynthesis IV (bacteria) in Enterobacter hormaechei
Subsystem of Enterobacter-Hormaechei (paromita98/RECONSTRUCTION-OF-GENOME-SCALE-METABOLIC-MODEL), a genome-scale metabolic model of Enterobacter hormaechei. It holds 7 reactions.

1. Acetamide amidohydrolase (rxn00231_c0), EC 3.5.1.4
   H2O + Acetamide => NH3 + Acetate  (cytosol)
   KEGG R00321; MetaNetX MNXR95815

2. 2-phenylacetamide amidohydrolase (rxn01843_c0), EC 3.5.1.4
   H2O + H+ + 2-Phenylacetamide => NH3 + PACT  (cytosol)
   KEGG R02540; MetaNetX MNXR95813

3. Indole-3-acetamide amidohydrolase (rxn02222_c0), EC 3.5.1.4
   H2O + Indole-3-acetamide => NH3 + Indoleacetate  (cytosol)
   KEGG R03096; MetaNetX MNXR95814

4. 4-Guanidinobutanamide amidohydrolase (rxn02275_c0), EC 3.5.1.4
   H2O + 4-Guanidinobutanamide => NH3 + 4-Guanidinobutanoate  (cytosol)
   KEGG R03180; MetaNetX MNXR95812

5. AMID5 (rxn03839_c0), EC 3.5.1.4
   H2O + Acrylamide => NH3 + Acrylate  (cytosol)
   KEGG R05551; MetaNetX MNXR95816

6. Acylamide aminohydrolase (rxn03869_c0), EC 3.5.1.4
   H2O + Benzamide => NH3 + Benzoate  (cytosol)
   KEGG R05590; MetaNetX MNXR109702

7. Monocarboxylic acid amide amidohydrolase (rxn06522_c0), EC 3.5.1.4
   H2O + Monocarboxylic acid amide => NH3 + Carboxylic acid  (cytosol)
   KEGG R03909; MetaNetX MNXR108518